# Pentose phosphate pathway - Brevundimonas sp. 'scallop'
KEGG pathway bres00030
Organism: Brevundimonas sp. 'scallop' (Prokaryotes > Bacteria > Alphaproteobacteria > Brevundimonas)
The steps and any description are KEGG's general ones. This genome's genes are matched to them by orthology.
Class: Metabolism > Carbohydrate metabolism

[Pentose phosphate pathway, non-oxidative phase, fructose-6P => ribose-5P (module M00007, complete in this genome)]
Step 1: D-Fructose 6-phosphate + D-Glyceraldehyde 3-phosphate <=> D-Erythrose 4-phosphate + D-Xylulose 5-phosphate (R01067, EC 2.2.1.1). Catalysed by transketolase: tkt (E4341_13490).
Step 2: D-Erythrose 4-phosphate + D-Fructose 6-phosphate <=> Sedoheptulose 7-phosphate + D-Glyceraldehyde 3-phosphate. Sedoheptulose 7-phosphate + D-Glyceraldehyde 3-phosphate <=> D-Erythrose 4-phosphate + D-Fructose 6-phosphate (R08575, EC 2.2.1.2). Catalysed by transaldolase: fsa (E4341_03205).
Step 3: Sedoheptulose 7-phosphate + D-Glyceraldehyde 3-phosphate <=> D-Ribose 5-phosphate + D-Xylulose 5-phosphate (R01641, EC 2.2.1.1). Catalysed by transketolase: tkt.
Step 4: D-Xylulose 5-phosphate <=> D-Ribulose 5-phosphate. D-Ribulose 5-phosphate <=> D-Xylulose 5-phosphate (R01529, EC 5.1.3.1). Catalysed by ribulose-phosphate 3-epimerase: E4341_02240.
Step 5: D-Ribulose 5-phosphate <=> D-Ribose 5-phosphate. D-Ribose 5-phosphate <=> D-Ribulose 5-phosphate (R01056, EC 5.3.1.6). Catalysed by ribose 5-phosphate isomerase A: rpiA (E4341_07610).

[Entner-Doudoroff pathway, glucose-6P => glyceraldehyde-3P + pyruvate (module M00008, complete in this genome)]
Step 1: beta-D-Glucose 6-phosphate => D-Glucono-1,5-lactone 6-phosphate. beta-D-Glucose 6-phosphate + NADP+ <=> D-Glucono-1,5-lactone 6-phosphate + NADPH + H+ (R02736, EC 1.1.1.363, 1.1.1.49). Catalysed by glucose-6-phosphate 1-dehydrogenase: zwf (E4341_04330).
Step 2: D-Glucono-1,5-lactone 6-phosphate => 6-Phospho-D-gluconate. D-Glucono-1,5-lactone 6-phosphate + H2O <=> 6-Phospho-D-gluconate (R02035, EC 3.1.1.31). Catalysed by 6-phosphogluconolactonase: pgl (E4341_04325).
Step 3: 6-Phospho-D-gluconate => 2-Dehydro-3-deoxy-6-phospho-D-gluconate. 6-Phospho-D-gluconate <=> 2-Dehydro-3-deoxy-6-phospho-D-gluconate + H2O (R02036, EC 4.2.1.12). Catalysed by phosphogluconate dehydratase: E4341_04320.
Step 4: 2-Dehydro-3-deoxy-6-phospho-D-gluconate <=> D-Glyceraldehyde 3-phosphate + Pyruvate (R05605, EC 4.1.2.14). Catalysed by 2-dehydro-3-deoxyphosphogluconate aldolase / (4S)-4-hydroxy-2-oxoglutarate aldolase: E4341_04280.

[Pentose phosphate pathway (Pentose phosphate cycle) (module M00004, partly present)]
Step 1: beta-D-Glucose 6-phosphate => D-Glucono-1,5-lactone 6-phosphate. Reaction R02736 (zwf), as in step 1 of module M00008. Alternatively: beta-D-Glucose 6-phosphate + NAD+ <=> D-Glucono-1,5-lactone 6-phosphate + NADH + H+ (R10907, EC 1.1.1.363). Catalysed by glucose-6-phosphate 1-dehydrogenase: zwf.
Step 2: D-Glucono-1,5-lactone 6-phosphate => 6-Phospho-D-gluconate. Reaction R02035 (pgl), as in step 2 of module M00008.
Step 3: 6-Phospho-D-gluconate => D-Ribulose 5-phosphate. Reaction R01528 or R10221. No gene is listed for this step.
Step 4: D-Ribulose 5-phosphate <=> D-Xylulose 5-phosphate. Reaction R01529 (E4341_02240), as in step 4 of module M00007.
Step 5: From the product of step 3: D-Ribulose 5-phosphate <=> D-Ribose 5-phosphate. Reaction R01056 (rpiA), as in step 5 of module M00007.
Step 6: D-Ribose 5-phosphate + D-Xylulose 5-phosphate <=> Sedoheptulose 7-phosphate + D-Glyceraldehyde 3-phosphate. Reaction R01641 (tkt), as in step 3 of module M00007.
Step 7: Sedoheptulose 7-phosphate + D-Glyceraldehyde 3-phosphate <=> D-Erythrose 4-phosphate + D-Fructose 6-phosphate. Reaction R08575 (fsa), as in step 2 of module M00007.
Step 8: D-Erythrose 4-phosphate + D-Xylulose 5-phosphate <=> D-Fructose 6-phosphate + D-Glyceraldehyde 3-phosphate. Reaction R01067 (tkt), as in step 1 of module M00007.
Step 9: D-Fructose 6-phosphate <=> alpha-D-Glucose 6-phosphate. alpha-D-Glucose 6-phosphate <=> D-Fructose 6-phosphate (R13199, EC 5.3.1.9). Catalysed by glucose-6-phosphate isomerase: E4341_00755.
Step 10: alpha-D-Glucose 6-phosphate <=> beta-D-Glucose 6-phosphate (R02739, EC 5.3.1.9). Catalysed by glucose-6-phosphate isomerase: E4341_00755.

[Further reactions]
- D-Fructose 1,6-bisphosphate <=> D-Glyceraldehyde 3-phosphate. D-Fructose 1,6-bisphosphate <=> Glycerone phosphate + D-Glyceraldehyde 3-phosphate (R01068, EC 4.1.2.13). Catalysed by fructose-bisphosphate aldolase, class II: E4341_04975.
- D-Ribose 5-phosphate <=> 5-Phospho-alpha-D-ribose 1-diphosphate. ATP + D-Ribose 5-phosphate <=> AMP + 5-Phospho-alpha-D-ribose 1-diphosphate (R01049, EC 2.7.6.1). Catalysed by ribose-phosphate pyrophosphokinase: E4341_11720.
- 2-Dehydro-3-deoxy-D-gluconate => 2-Dehydro-3-deoxy-6-phospho-D-gluconate. ATP + 2-Dehydro-3-deoxy-D-gluconate <=> ADP + 2-Dehydro-3-deoxy-6-phospho-D-gluconate (R01541, EC 2.7.1.45). Catalysed by 2-dehydro-3-deoxygluconokinase: E4341_07360.
- D-Fructose 1,6-bisphosphate => D-Fructose 6-phosphate. D-Fructose 1,6-bisphosphate + H2O <=> D-Fructose 6-phosphate + Orthophosphate (R00762, EC 3.1.3.11). Catalysed by fructose-1,6-bisphosphatase I: E4341_05690.
- alpha-D-Glucose 6-phosphate <=> beta-D-Fructose 6-phosphate (R02740, EC 5.3.1.9). Catalysed by glucose-6-phosphate isomerase: E4341_00755.
- D-Ribose <=> D-Ribose 5-phosphate. ATP + D-Ribose <=> ADP + D-Ribose 5-phosphate (R01051, EC 2.7.1.15). Catalysed by ribokinase: E4341_14835.
- alpha-D-Ribose 1-phosphate <=> D-Ribose 5-phosphate (R01057, EC 5.4.2.2). Catalysed by phosphoglucomutase: E4341_14420; phosphomannomutase / phosphoglucomutase: E4341_02315.
- Deoxyribose <=> 2-Deoxy-D-ribose 5-phosphate. 2-Deoxy-D-ribose 5-phosphate + ADP <=> Deoxyribose + ATP (R02750, EC 2.7.1.15). Catalysed by ribokinase: E4341_14835.
- D-Glucose => D-Glucono-1,5-lactone. D-Glucose + Ubiquinone <=> D-Glucono-1,5-lactone + Ubiquinol (R06620, EC 1.1.5.2). Catalysed by quinoprotein glucose dehydrogenase: E4341_14505.

[Modules complete in this genome]
- PRPP biosynthesis, ribose-5P => PRPP (M00005)
- Pentose phosphate pathway, non-oxidative phase, fructose-6P => ribose-5P (M00007)
- Entner-Doudoroff pathway, glucose-6P => glyceraldehyde-3P + pyruvate (M00008)
